One subsystem of iPAE1146 (gregmedlock/psy_recon), a genome-scale metabolic model of Pseudomonas aeruginosa PAO1: 8 reactions and 17 genes.

reaction | equation | compartment | EC | gene rule | PMID
4-hydroxyphenylacetate 3-monooxygenase | NADH + H+ + O2 + 4-Hydroxyphenylacetate → NAD + H2O + Homoprotocatechuate | cytoplasm | 1.14.14.9 | hpaA and hpaC | -
homoprotocatechuate 2,3-dioxygenase | O2 + Homoprotocatechuate → H+ + 5-Carboxymethyl-2-hydroxymuconic semialdehyde | cytoplasm | 1.13.11.15 | hpcB | -
5-carboxy-2-hydroxymuconate semialdehyde dehydrogenase | NAD + H2O + 5-Carboxymethyl-2-hydroxymuconic semialdehyde → NADH + 2 H+ + 5-Carboxymethyl-2-hydroxymuconate | cytoplasm | 1.2.1.45, 1.2.1.60 | hpcC | -
3-hydroxyphenylacetate-3-monooxygenase small chain | FADH2 + O2 + 3-Hydroxyphenylacetate → FAD + H+ + H2O + Homoprotocatechuate | cytoplasm | 1.14.14.9 | (hpaA) and (hpaC) | -
tyrosine transaminase | 2-Oxoglutarate + L-Tyrosine ⇌ L-Glutamate + p-hydroxyphenylpyruvate | cytoplasm | 2.6.1.1, 2.6.1.1, 2.6.1.9, 2.6.1.5, 2.6.1.57, 2.6.1.9 | PA4722 or PA3798 or PA4132 or PA2032 or PA2828 or PA2897 or PA3659 | -
homogentisate 1,2-dioxygenase | O2 + Homogentisate → H+ + 4-Maleylacetoacetate | cytoplasm | 1.13.11.5 | hmgA | -
maleylacetoacetate isomerase | 4-Maleylacetoacetate ⇌ Fumarylacetoacetate | cytoplasm | 5.2.1.2 | PA1655 or maiA or PA2473 or PA3035 | -
fumarylacetoacetase | H2O + Fumarylacetoacetate → H+ + Fumarate + Acetoacetate | cytoplasm | 3.7.1.2 | fahA | -

Subsystem: Tyrosine metabolism